One subsystem of AGORA2 Enterococcus faecalis B2277, a genome-scale metabolic model of Enterococcus faecalis B2277, version 2.01: 7 reactions and 6 genes.

1. 4-hydroxy-tetrahydrodipicolinate synthase
   L-Aspartate 4-semialdehyde + Pyruvate ⇌ 4-hydroxy-tetrahydrodipicolinate + Water + proton  (cytosol)
   Genes: 1157386.3.1227.peg

2. 4-hydroxy-tetrahydrodipicolinate reductase
   4-hydroxy-tetrahydrodipicolinate + proton + Nicotinamide adenine dinucleotide - reduced ⇌ Water + Nicotinamide adenine dinucleotide + 2,3,4,5-Tetrahydrodipicolinate  (cytosol)
   Genes: 1157386.3.1586.peg

3. L,L-diaminopimelate aminotransferase (irreversible)
   L-glutamate + Water + proton + 2,3,4,5-Tetrahydrodipicolinate → LL-2,6-Diaminoheptanedioate + 2-Oxoglutarate  (cytosol)
   Genes: 1157386.3.1179.peg

4. diaminopimelate epimerase, EC 5.1.1.7
   LL-2,6-Diaminoheptanedioate ⇌ meso-2,6-Diaminoheptanedioate  (cytosol)
   Genes: SOE_RS20435
   MetaNetX MNXR1432

5. Acetyl-L,L-diaminopimelate aminotransferase, EC 2.6.1.-
   2-Oxoglutarate + N6-Acetyl-LL-2,6-diaminoheptanedioate ⇌ N Acetyl L 2 amino 6 oxopimelate + L-glutamate  (cytosol)
   Genes: 1157386.3.1180.peg
   MetaNetX MNXR36038

6. N-acetyl-L,L-diaminopimelate deacetylase irreversible
   Water + N6-Acetyl-LL-2,6-diaminoheptanedioate → LL-2,6-Diaminoheptanedioate + Acetate  (cytosol)
   Genes: 1157386.3.448_17.peg

7. lysine decarboxylase, EC 4.1.1.18
   proton + L-lysine → 1,5-Diaminopentane + Carbon dioxide  (cytosol)
   MetaNetX MNXR3346

Subsystem: Lysine metabolism